# Folate biosynthesis - Ensifer adhaerens Casida A
KEGG pathway eah00790
Organism: Ensifer adhaerens Casida A (Prokaryotes > Bacteria > Alphaproteobacteria > Ensifer)
The steps and any description are KEGG's general ones. This genome's genes are matched to them by orthology.
Class: Metabolism > Metabolism of cofactors and vitamins

Tetrahydrofolate biosynthesis, GTP => THF (module M00126, complete in this genome)
Step 1: GTP => Formamidopyrimidine nucleoside triphosphate. GTP + H2O <=> Formamidopyrimidine nucleoside triphosphate (R00428, EC 3.5.4.16). Catalysed by GTP cyclohydrolase IA: FA04_05825.
Step 2: Formamidopyrimidine nucleoside triphosphate => 2,5-Diaminopyrimidine nucleoside triphosphate. Formamidopyrimidine nucleoside triphosphate + H2O <=> 2,5-Diaminopyrimidine nucleoside triphosphate + Formate (R05046, EC 3.5.4.16). Catalysed by GTP cyclohydrolase IA: FA04_05825.
Step 3: 2,5-Diaminopyrimidine nucleoside triphosphate <=> 2,5-Diamino-6-(5'-triphosphoryl-3',4'-trihydroxy-2'-oxopentyl)-amino-4-oxopyrimidine (R05048, EC 3.5.4.16). Catalysed by GTP cyclohydrolase IA: FA04_05825.
Step 4: 2,5-Diamino-6-(5'-triphosphoryl-3',4'-trihydroxy-2'-oxopentyl)-amino-4-oxopyrimidine => 7,8-Dihydroneopterin 3'-triphosphate. 7,8-Dihydroneopterin 3'-triphosphate + H2O <=> 2,5-Diamino-6-(5'-triphosphoryl-3',4'-trihydroxy-2'-oxopentyl)-amino-4-oxopyrimidine (R04639, EC 3.5.4.16). Catalysed by GTP cyclohydrolase IA: FA04_05825.
Step 5: 7,8-Dihydroneopterin 3'-triphosphate => Dihydroneopterin phosphate. 7,8-Dihydroneopterin 3'-triphosphate + H2O <=> Dihydroneopterin phosphate + Diphosphate (R04638, EC 3.6.1.67). Catalysed by dihydroneopterin triphosphate diphosphatase: FA04_03255.
Step 6: Dihydroneopterin phosphate => 7,8-Dihydroneopterin. Reaction R04621. No gene is listed for this step.
- Alternative to steps 5-6: 7,8-Dihydroneopterin 3'-triphosphate => 7,8-Dihydroneopterin. 7,8-Dihydroneopterin 3'-triphosphate + 3 H2O <=> 7,8-Dihydroneopterin + 3 Orthophosphate (R04620, EC 3.1.3.1). Catalysed by alkaline phosphatase D: FA04_16725.
Step 7: 7,8-Dihydroneopterin => 6-(Hydroxymethyl)-7,8-dihydropterin. 7,8-Dihydroneopterin <=> Glycolaldehyde + 6-(Hydroxymethyl)-7,8-dihydropterin (R03504, EC 4.1.2.25). Catalysed by 7,8-dihydroneopterin aldolase/epimerase/oxygenase: FA04_07830.
Step 8: 6-(Hydroxymethyl)-7,8-dihydropterin => 6-Hydroxymethyl-7,8-dihydropterin diphosphate. ATP + 6-(Hydroxymethyl)-7,8-dihydropterin <=> AMP + 6-Hydroxymethyl-7,8-dihydropterin diphosphate (R03503, EC 2.7.6.3). Catalysed by 2-amino-4-hydroxy-6-hydroxymethyldihydropteridine diphosphokinase: FA04_07825.
Step 9: From the product of step 7: 6-(Hydroxymethyl)-7,8-dihydropterin => Dihydropteroate. 6-(Hydroxymethyl)-7,8-dihydropterin + 4-Aminobenzoate <=> Dihydropteroate + H2O (R03066, EC 2.5.1.15). Catalysed by dihydropteroate synthase: FA04_07835.
Step 10: From the product of step 8: 6-Hydroxymethyl-7,8-dihydropterin diphosphate => Dihydropteroate. 6-Hydroxymethyl-7,8-dihydropterin diphosphate + 4-Aminobenzoate <=> Diphosphate + Dihydropteroate (R03067, EC 2.5.1.15). Catalysed by dihydropteroate synthase: FA04_07835.
Step 11: Dihydropteroate => Dihydrofolate. ATP + Dihydropteroate + L-Glutamate <=> ADP + Orthophosphate + Dihydrofolate (R02237, EC 6.3.2.12, 6.3.2.17). Catalysed by dihydrofolate synthase / folylpolyglutamate synthase: FA04_17880.
Step 12: Dihydrofolate <=> Tetrahydrofolate. Tetrahydrofolate + NAD+ <=> Dihydrofolate + NADH + H+ (R00936, EC 1.5.1.3). Catalysed by dihydrofolate reductase: FA04_10645. Alternatively: Tetrahydrofolate + NADP+ <=> Dihydrofolate + NADPH + H+ (R00939, EC 1.5.1.3). Catalysed by dihydrofolate reductase: FA04_10645.

PreQ1 biosynthesis, GTP => 7-Aminomethyl-7-deazaguanine (module M00988, complete in this genome)
Step 1: GTP => Formamidopyrimidine nucleoside triphosphate. Reaction R00428 (FA04_05825), as in step 1 of module M00126.
Step 2: Formamidopyrimidine nucleoside triphosphate => 2,5-Diaminopyrimidine nucleoside triphosphate. Reaction R05046 (FA04_05825), as in step 2 of module M00126.
Step 3: 2,5-Diaminopyrimidine nucleoside triphosphate => 2,5-Diamino-6-(5'-triphosphoryl-3',4'-trihydroxy-2'-oxopentyl)-amino-4-oxopyrimidine. Reaction R05048 (FA04_05825), as in step 3 of module M00126.
Step 4: 2,5-Diamino-6-(5'-triphosphoryl-3',4'-trihydroxy-2'-oxopentyl)-amino-4-oxopyrimidine => 7,8-Dihydroneopterin 3'-triphosphate. Reaction R04639 (FA04_05825), as in step 4 of module M00126.
Step 5: 7,8-Dihydroneopterin 3'-triphosphate => 6-Carboxy-5,6,7,8-tetrahydropterin. 7,8-Dihydroneopterin 3'-triphosphate + H2O <=> 6-Carboxy-5,6,7,8-tetrahydropterin + Acetaldehyde + Triphosphate (R09959, EC 4.1.2.50). Catalysed by 6-pyruvoyltetrahydropterin/6-carboxytetrahydropterin synthase: FA04_20745.
Step 6: 6-Carboxy-5,6,7,8-tetrahydropterin => 7-Carboxy-7-carbaguanine. 6-Carboxy-5,6,7,8-tetrahydropterin <=> 7-Carboxy-7-carbaguanine + Ammonia (R10002, EC 4.3.99.3). Catalysed by 7-carboxy-7-deazaguanine synthase: FA04_20750.
Step 7: 7-Carboxy-7-carbaguanine => 7-Cyano-7-carbaguanine. 2 ATP + Ammonia + 7-Carboxy-7-carbaguanine <=> 2 AMP + 2 Diphosphate + 7-Cyano-7-carbaguanine (R09978, EC 6.3.4.20). Catalysed by 7-cyano-7-deazaguanine synthase: FA04_20740.
Step 8: 7-Cyano-7-carbaguanine => 7-Aminomethyl-7-carbaguanine. 7-Aminomethyl-7-carbaguanine + 2 NADP+ <=> 7-Cyano-7-carbaguanine + 2 NADPH + 2 H+ (R07605, EC 1.7.1.13). Catalysed by 7-cyano-7-deazaguanine reductase: FA04_12225.

Molybdenum cofactor biosynthesis, GTP => molybdenum cofactor (module M00880, complete in this genome)
Step 1: GTP => (8S)-3',8-Cyclo-7,8-dihydroguanosine 5'-triphosphate. GTP + S-Adenosyl-L-methionine + Reduced acceptor <=> (8S)-3',8-Cyclo-7,8-dihydroguanosine 5'-triphosphate + 5'-Deoxyadenosine + L-Methionine + Acceptor (R09394, EC 4.1.99.22). Catalysed by GTP 3',8-cyclase: FA04_08150.
Step 2: (8S)-3',8-Cyclo-7,8-dihydroguanosine 5'-triphosphate => Precursor Z. (8S)-3',8-Cyclo-7,8-dihydroguanosine 5'-triphosphate + H2O <=> Precursor Z + Diphosphate (R11372, EC 4.6.1.17). Catalysed by cyclic pyranopterin monophosphate synthase: FA04_06810.
Step 3: Precursor Z => Molybdopterin. Precursor Z + 2 Thiocarboxy-[sulfur-carrier protein] <=> Molybdopterin + 2 Sulfur-carrier protein (R09395, EC 2.8.1.12). Catalysed by molybdopterin synthase catalytic subunit: FA04_04475.
Step 4: Molybdopterin => Adenylated molybdopterin. ATP + Molybdopterin <=> Diphosphate + Adenylated molybdopterin (R09726, EC 2.7.7.75). Catalysed by molybdopterin adenylyltransferase: FA04_02340.
Step 5: Adenylated molybdopterin => Molybdoenzyme molybdenum cofactor. Adenylated molybdopterin + Molybdate <=> Molybdoenzyme molybdenum cofactor + AMP + H2O (R09735, EC 2.10.1.1). Catalysed by molybdopterin molybdotransferase: FA04_06805.

Further reactions
- GTP => 2,5-Diamino-6-(5-phospho-D-ribosylamino)pyrimidin-4(3H)-one. GTP + 4 H2O <=> Formate + 2,5-Diamino-6-(5-phospho-D-ribosylamino)pyrimidin-4(3H)-one + 2 Orthophosphate (R00425, EC 3.5.4.25). Catalysed by 3,4-dihydroxy 2-butanone 4-phosphate synthase / GTP cyclohydrolase II: FA04_02675.
- 7,8-Dihydroneopterin 3'-triphosphate => 6-Pyruvoyltetrahydropterin. 7,8-Dihydroneopterin 3'-triphosphate <=> 6-Pyruvoyltetrahydropterin + Triphosphate (R04286, EC 4.2.3.12). Catalysed by 6-pyruvoyltetrahydropterin/6-carboxytetrahydropterin synthase: FA04_20745.
- 7,8-Dihydroneopterin => 7,8-Dihydroxanthopterin. 7,8-Dihydroneopterin + Oxygen <=> 7,8-Dihydroxanthopterin + Formate + Glycolaldehyde (R11037, EC 1.13.11.81). Catalysed by 7,8-dihydroneopterin aldolase/epimerase/oxygenase: FA04_07830.
- 7,8-Dihydroneopterin <=> 7,8-Dihydromonapterin (R11073, EC 5.1.99.8). Catalysed by 7,8-dihydroneopterin aldolase/epimerase/oxygenase: FA04_07830.
- Dihydrofolate <=> Folate. Dihydrofolate + NAD+ <=> Folate + NADH + H+ (R02235, EC 1.5.1.3). Catalysed by dihydrofolate reductase: FA04_10645.
- Folate => Tetrahydrofolate. Tetrahydrofolate + 2 NAD+ <=> Folate + 2 NADH + 2 H+ (R00937, EC 1.5.1.3). Catalysed by dihydrofolate reductase: FA04_10645.
- Tetrahydrofolate <=> THF-L-glutamate. ATP + Tetrahydrofolate + L-Glutamate <=> ADP + Orthophosphate + THF-L-glutamate (R00942, EC 6.3.2.17). Catalysed by dihydrofolate synthase / folylpolyglutamate synthase: FA04_17880.
- Folate => Tetrahydrofolate. Tetrahydrofolate + 2 NADP+ <=> Folate + 2 NADPH + 2 H+ (R00940, EC 1.5.1.3). Catalysed by dihydrofolate reductase: FA04_10645.
- Dihydrofolate <=> Folate. Dihydrofolate + NADP+ <=> Folate + NADPH + H+ (R02236, EC 1.5.1.3). Catalysed by dihydrofolate reductase: FA04_10645.
- Tetrahydrobiopterin => 4a-Hydroxytetrahydrobiopterin. L-Phenylalanine + Tetrahydrobiopterin + Oxygen <=> L-Tyrosine + 4a-Hydroxytetrahydrobiopterin (R07211, EC 1.14.16.1). Catalysed by phenylalanine-4-hydroxylase: FA04_04865.
- 4a-Hydroxytetrahydrobiopterin => Dihydrobiopterin. 4a-Hydroxytetrahydrobiopterin <=> Dihydrobiopterin + H2O (R04734, EC 4.2.1.96). Catalysed by 4a-hydroxytetrahydrobiopterin dehydratase: FA04_17180.
- 7,8-Dihydrobiopterin => Tetrahydrobiopterin. Tetrahydrobiopterin + NADP+ <=> 7,8-Dihydrobiopterin + NADPH + H+ (R11765, EC 1.5.1.3). Catalysed by dihydrofolate reductase: FA04_10645.
- Molybdoenzyme molybdenum cofactor => Guanylyl molybdenum cofactor. Molybdoenzyme molybdenum cofactor + GTP <=> Guanylyl molybdenum cofactor + Diphosphate (R11581, EC 2.7.7.77). Catalysed by molybdenum cofactor guanylyltransferase: FA04_08165.
- Chorismate => 4-Amino-4-deoxychorismate. Chorismate + L-Glutamine <=> 4-Amino-4-deoxychorismate + L-Glutamate (R01716, EC 2.6.1.85). Catalysed by para-aminobenzoate synthetase component I: FA04_15165.
- 4-Amino-4-deoxychorismate => 4-Aminobenzoate. 4-Amino-4-deoxychorismate <=> 4-Aminobenzoate + Pyruvate (R05553, EC 4.1.3.38). Catalysed by 4-amino-4-deoxychorismate lyase: FA04_15170.
- THF-polyglutamate <=> THF-polyglutamate. ATP + THF-polyglutamate(n) + L-Glutamate <=> ADP + Orthophosphate + THF-polyglutamate(n+1) (R04241, EC 6.3.2.17). Catalysed by dihydrofolate synthase / folylpolyglutamate synthase: FA04_17880.

Compounds on the reference map, across all species
GTP; Tetrahydrofolate; 5-Phospho-alpha-D-ribose 1-diphosphate; 4-Hydroxybenzoate; Chorismate; Glycolaldehyde; Dihydrobiopterin; Tetrahydrobiopterin; Dihydrofolate; Folate; 4-Aminobenzoate; Sepiapterin; Dihydropteroate; 5,6,7,8-Tetrahydromethanopterin; 6-(Hydroxymethyl)-7,8-dihydropterin; 2,5-Diamino-6-(5-phospho-D-ribosylamino)pyrimidin-4(3H)-one; Pyrimidodiazepine; 7,8-Dihydrobiopterin; THF-polyglutamate; 6-Pyruvoyltetrahydropterin; 6-Lactoyl-5,6,7,8-tetrahydropterin; 6-Hydroxymethyl-7,8-dihydropterin diphosphate; 7,8-Dihydroneopterin; 7,8-Dihydroneopterin 3'-triphosphate; Formamidopyrimidine nucleoside triphosphate; 2,5-Diaminopyrimidine nucleoside triphosphate; Molybdopterin; Dihydroneopterin phosphate; Neopterin; 7,8-Dihydromethanopterin; 2,5-Diamino-6-(5'-triphosphoryl-3',4'-trihydroxy-2'-oxopentyl)-amino-4-oxopyrimidine; Biopterin; THF-L-glutamate; 4-Amino-4-deoxychorismate; 4a-Hydroxytetrahydrobiopterin; 7-Cyano-7-carbaguanine; 7-Aminomethyl-7-carbaguanine; Molybdoenzyme molybdenum cofactor; Precursor Z; Tetrahydrosarcinapterin; Adenylated molybdopterin; Guanylyl molybdenum cofactor; 6-Carboxy-5,6,7,8-tetrahydropterin; 7-Carboxy-7-carbaguanine; L-threo-Tetrahydrobiopterin; 4-(beta-D-Ribofuranosyl)aniline 5'-phosphate; N-[(7,8-Dihydropterin-6-yl)methyl]-4-(beta-D-ribofuranosyl)aniline 5'-phosphate; 7,8-Dihydroneopterin 2'-phosphate; 7,8-Dihydroneopterin 2',3'-cyclic phosphate; 5,6,7,8-Tetrahydromonapterin; 7,8-Dihydromonapterin; 7,8-Dihydroxanthopterin; 7,8-Dihydromonapterin 3'-triphosphate; 4-(beta-D-Ribofuranosyl)phenol 5'-phosphate; (8S)-3',8-Cyclo-7,8-dihydroguanosine 5'-triphosphate; Cytidylyl molybdenum cofactor; Thio-molybdenum cofactor; 6-(1'-Hydroxy-2'-oxopropyl)-tetrahydropterin

Modules complete in this genome
- Tetrahydrofolate biosynthesis, GTP => THF (M00126)
- Molybdenum cofactor biosynthesis, GTP => molybdenum cofactor (M00880)
- PreQ1 biosynthesis, GTP => 7-Aminomethyl-7-deazaguanine (M00988)

Related pathways
- Purine metabolism; Benzoate degradation; Phenylalanine, tyrosine and tryptophan biosynthesis; One carbon pool by folate; Methane metabolism
